Exchange and demand reactions in an organism or community that the file does not name
Subsystem of SRR9205905.asm1 (Gibbons-Lab/2021_microbiome_course_data), a genome-scale metabolic model of an organism or community that the file does not name. It holds 216 reactions.

Boundary reactions, cytosol, leaves the system: P-Cresol; 4-Hydroxy-benzyl alcohol; S-Adenosyl-4-methylthio-2-oxobutanoate; Lipoate (protein bound); Siroheme.
Boundary reactions, extracellular space, both ways: 1,4-alpha-D-glucan; 2',3'-Cyclic AMP; 2',3'-Cyclic CMP; 2',3'-Cyclic GMP; 2',3'-Cyclic UMP; 2,5-diketo-D-gluconate; 2-Aminoethylphosphonate; N 2 methyl 3 5 dinitrophenyl 4 methyl 3 5 dinitroaniline; 2 methylpropanoic acid; N N bis 3 5 dinitrotolyl amine; 3 AMP; 3 CMP; 3 methylbutanoic acid; 3 UMP; 4-Aminobutanoate; 4-Amino-5-hydroxymethyl-2-methylpyrimidine; Trans 4 Hydroxy L proline; 5'-deoxyribose; 5-Methylcytosine; 5-Methylthio-D-ribose; L-alanine-L-glutamate; 4-aminobenzoate-glutamate; L Arabinitol; L Arabinitol; Acetaldehyde; N-Acetyl-D-glucosamine; N-Acetyl-L-glutamate; R Acetoin; Adenine; D-Alanine; L-Alanine; Alginate 5 units of D mannuronate completelly acetylated; L-Arabinose; Alpha-L-Arabinan (3 subunits); L-Arginine; L-Asparagine; L-Aspartate; Biotin; Benzoate; Calcium; L-Carnosine; Cellobiose; Choline; Choline sulfate; Chorismate; Citrate; Chloride; Carboxymycobactin T (R=8 carbon, final carbon is carboxyl group); CO2; Carbon monoxide; Co2+; 4-Cresol; Copper; L-Cysteine; DAMP; Decanoate (n-C10:0); DCMP; DGMP; DIMP C10H12N4O7P; Deoxyribose; DTMP; DUMP; 1-deoxy-D-xylulose; Enterochelin; Formaldehyde; Fe2+; Iron (Fe3+); Fe(III)dicitrate; Ferrypyoverdine P putida KT2440 specific; Fe-enterobactin; Folate; D-Fructose; L-Fucose; Fumarate; Sn-Glycero-3-phosphocholine; Glycerophosphoglycerol; Glycerophosphoserine; Beta D-Galactose; D-Galactose; Galactomannan(n=4 repeat units mannose, alpha-1,4 man); Galactomannan(n=6 repeat units mannose, alpha-1,4 man); D-Galacturonate; Glycolaldehyde; D-Glucose; Glucomannan (n=4 repeat units, glc beta-1,4 man); Glucomannan (n=6 repeat units, glc beta-1,4 man); D-Glucuronate; L-Glutamine; L-Glutamate; Beta-1,3/1,4-glucan (Barley, n=4, Glc beta1->3,4 Glc); Beta-1,3/1,4-glucan (Barley, n=6, Glc beta1->3,4 Glc); Glycine; Glycine betaine; Glycerol 2-phosphate; Glycerol 3-phosphate; Glycerol; Glycolate; Oxidized glutathione; Reduced glutathione; Guanine; Hydrogen peroxide; H2O; Hydrogen sulfide; H+; Hydroxylamine; Bicarbonate; L-Histidine; Hexanoate (n-C6:0); Isobutanol; L-Isoleucine; IMP; Indole; Myo-Inositol; Iron bound extracellular staphyloferrin A; Iron bound extracellular staphyloferrin B; Potassium; D-Lactate; L-Lactate; Lactose; L-Leucine; Lipoate; Laminaribiose; L-Lysine; M-Xylene; D-Malate; L-Malate; D-Mannose; 2(alpha-D-Mannosyl)-D-glycerate; Mannotetraose; Melibiose; Methanol; D-Methionine; L-Methionine; 1-O-methyl-Beta-D-glucuronate; L methionine R oxide; L Methionine S oxide; Magnesium; Manganese; Molybdate; Methanesulfonate; Nitrogen; Ammonium; Nitrite; Nitrate; Nitric oxide; O2; Octadecenoate (n-C18:1); Octanoate (n-C8:0); Ornithine; Oxalate.
Boundary reactions, extracellular space, both ways: P-methyltoluene; Phenylacetaldehyde; Phenylethyl alcohol; Phenethylamine; L-Phenylalanine; Protoheme; Phosphate; Pimelate; Diphosphate; Phosphonate; L-Proline; L-Prolinylglycine; O-Phospho-L-serine; Pentanoate; Putrescine; Pyoverdine P putida specific; Alpha-D-Ribose 5-phosphate; Raffinose; D-Ribose; Riboflavin C17H20N4O6; L-Rhamnose; Sulfur; Salicylate; Salmochelin-S4; Salmochelin-S4-Fe-III; D-Sorbitol; Selenate; D-Serine; L-Serine; Siroheme; Selenite; Sulfate; Spermidine; Staphyloferrin A; Staphyloferrin B; Succinate; D-tartrate; Thiamin; L-Threonine; L-Threonine O-3-phosphate; Thymine; 2 4 6 Trinitrotoluene; Toluene; Trehalose; L-Tryptophan; Trithionate; L-Tyrosine; Undecaprenyl diphosphate; Undecaprenyl phosphate; UDPglucose; Uracil; Urate; Urea; L-Valine; Xanthine; Xanthosine 5'-phosphate; Xylotriose; D-Xylose; Xylan (4 backbone units, 1 glcur side chain); Xylobiose; Zinc.